Pyruvate metabolism in an organism or community that the file does not name
Subsystem of ModelinRefCondition_fgam (SystemsBioinformatics/cbmpy), a genome-scale metabolic model of an organism or community that the file does not name. It holds 5 reactions.
The model file names no subsystems; reactions are grouped by the subsystem or pathway that their identifiers have in BiGG, VMH, KEGG or MetaCyc, so a group may be only a fragment of its pathway.

reaction | equation | compartment | EC | gene rule | PMID
LALDO: D-Lactaldehyde_NAD+ oxidoreductase (glutathione-formylating) | NAD+ + Reduced glutathione + D-Lactaldehyde <=> H+ + NADH + (R)-S-Lactoylglutathione | cytosol | - | - | -
LDH_D: D-lactate dehydrogenase | NAD+ + D-Lactate <=> H+ + NADH + Pyruvate | cytosol | 1.1.1.28 | - | -
ACKr: acetate kinase | ATP + Acetate <=> ADP + Acetyl phosphate | cytosol | 2.7.2.1, 2.7.2.15 | - | -
PTAr: phosphotransacetylase | Acetyl-CoA + Phosphate <=> CoA + Acetyl phosphate | cytosol | 2.3.1.8 | - | -
ACS: acetyl-CoA synthetase | ATP + CoA + Acetate => Diphosphate + Acetyl-CoA + AMP | cytosol | 6.2.1.1 | - | -